Shewanella_SEED_model (Waschina/gapseqEval): genome-scale metabolic model of an organism or community that the file does not name
File sone.sbml in the GitHub repository Waschina/gapseqEval.

The model has 1333 reactions, 1459 metabolites and 728 genes. Metabolites by compartment: cytosol_0 1339, extracellular_0 120.
The model file names no subsystems; reactions are grouped by the subsystem or pathway that their identifiers have in BiGG, VMH, KEGG or MetaCyc, so a group may be only a fragment of its pathway.

Subsystems (reactions, genes):
- Reactions with no subsystem: 377, 254
- Transport: 71, 91
- Purine metabolism: 64, 47
- Exchange and demand reactions: 64, 0
- Pyrimidine metabolism: 53, 40
- Arginine and proline metabolism: 29, 29
- Porphyrin and chlorophyll metabolism: 26, 19
- Glycine, serine and threonine metabolism: 24, 39
- Valine, leucine and isoleucine degradation: 22, 18
- Cysteine and methionine metabolism: 19, 18
- Glycolysis / Gluconeogenesis: 19, 25
- Fatty acid elongation: 18, 7
- Phenylalanine, tyrosine and tryptophan biosynthesis: 18, 21
- Lipopolysaccharide biosynthesis: 18, 11
- Histidine metabolism: 17, 17
- Ubiquinone and other terpenoid-quinone biosynthesis: 16, 17
- Folate biosynthesis: 15, 17
- Alanine, aspartate and glutamate metabolism: 15, 34
- Pentose phosphate pathway: 15, 14
- Pantothenate and CoA biosynthesis: 14, 11
- Nicotinate and nicotinamide metabolism: 14, 15
- Fatty acid biosynthesis: 14, 14
- Amino sugar and nucleotide sugar metabolism: 13, 14
- Glyoxylate and dicarboxylate metabolism: 13, 18
- Vitamin B6 metabolism: 12, 9
- Citrate cycle (TCA cycle): 12, 11
- Terpenoid backbone biosynthesis: 12, 8
- One carbon pool by folate: 11, 8
- Pyruvate metabolism: 11, 11
- beta-Alanine metabolism: 10, 15
- Glycerophospholipid metabolism: 10, 8
- Biosynthesis of unsaturated fatty acids: 10, 2
- Propanoate metabolism: 9, 9
- Riboflavin metabolism: 9, 8
- Glutathione metabolism: 8, 16
- Inositol phosphate metabolism: 8, 6
- Phenylalanine metabolism: 8, 12
- Peptidoglycan biosynthesis: 7, 6
- Starch and sucrose metabolism: 7, 6
- Primary bile acid biosynthesis: 7, 4
- Valine, leucine and isoleucine biosynthesis: 7, 5
- Lysine biosynthesis: 7, 4
- Naphthalene degradation: 7, 5
- Lysine degradation: 7, 5
- Fatty Acid Degradation: 6, 12
- Anthocyanin biosynthesis: 6, 1
- Galactose metabolism: 6, 5
- Streptomycin biosynthesis: 5, 9
- Pentose and glucuronate interconversions: 5, 5
- Tryptophan metabolism: 5, 2
- Thiamine metabolism: 5, 3
- Fructose and mannose metabolism: 5, 7
- Geraniol degradation: 5, 4
- Phenylpropanoid biosynthesis: 4, 1
- Taurine and hypotaurine metabolism: 4, 4
- Tyrosine metabolism: 4, 6
- Retinol metabolism: 4, 5
- D-Glutamine and D-glutamate metabolism: 4, 3
- Carbon fixation in photosynthetic organisms: 4, 4
- Limonene and pinene degradation: 3, 3
- Methane metabolism: 3, 5
- alpha-Linolenic acid metabolism: 3, 2
- Isoquinoline alkaloid biosynthesis: 3, 1
- Ether lipid metabolism: 3, 2
- Sulfur metabolism: 3, 4
- Chloroalkane and chloroalkene degradation: 3, 7
- Drug metabolism - cytochrome P450: 3, 4
- Benzoate degradation: 3, 4
- Glycerolipid metabolism: 3, 7
- Caprolactam degradation: 2, 2
- glycerol-3-phosphate to cytochrome bo oxidase electron transfer: 2, 1
- Selenocompound metabolism: 2, 2
- Ascorbate and aldarate metabolism: 2, 4
- Carbon fixation pathways in prokaryotes: 2, 7
- Steroid biosynthesis: 2, 1
- Cyanoamino acid metabolism: 2, 3
- Arachidonic acid metabolism: 2, 2
- D-Arginine and D-ornithine metabolism: 2, 2
- superpathway of chorismate metabolism: 2, 1
- Polycyclic aromatic hydrocarbon degradation: 2, 1
- Nitrogen metabolism: 2, 2
- Butanoate metabolism: 2, 8
- Lipid A-core biosynthesis (E. coli K-12): 2, 1
- sophoraflavanone G biosynthesis: 2, 2
- Biotin metabolism: 2, 2
- adenosylcobalamin biosynthesis II (aerobic): 2, 1
- D-Alanine metabolism: 2, 1
- aerobic respiration I (cytochrome c): 2, 7
- Synthesis and degradation of ketone bodies: 2, 3
- Zeatin biosynthesis: 2, 1
- long-chain fatty acid activation: 2, 6
- Drug metabolism - other enzymes: 2, 2
- Aminobenzoate degradation: 2, 6
- Biosynthesis of siderophore group nonribosomal peptides: 1, 2
- S-adenosyl-L-methionine cycle I: 1, 1
- superpathway of purines degradation in plants: 1, 1
- homospermidine biosynthesis: 1, 1
- (aminomethyl)phosphonate degradation: 1, 1
- Chlorocyclohexane and chlorobenzene degradation: 1, 1
- kievitone detoxification: 1, 1
- Tropane, piperidine and pyridine alkaloid biosynthesis: 1, 1
- Phosphonate and phosphinate metabolism: 1, 1
- anaerobic aromatic compound degradation (Thauera aromatica): 1, 2
- pyruvate fermentation to opines: 1, 1
- Sphingolipid metabolism: 1, 1
- citrate lyase activation: 1, 1
- superpathway of phospholipid biosynthesis I (bacteria): 1, 1
- Clavulanic acid biosynthesis: 1, 1
- Indole alkaloid biosynthesis: 1, 1
- superoxide radicals degradation: 1, 1
- rubber biosynthesis: 1, 1
- formaldehyde oxidation II (glutathione-dependent): 1, 2
- heterolactic fermentation: 1, 1
- superpathway of phospholipid biosynthesis II (plants): 1, 1
- ATP biosynthesis: 1, 6
- superpathway of methylglyoxal degradation: 1, 1
- Toluene degradation: 1, 2
- ophiobolin F biosynthesis: 1, 1
- Metabolism of xenobiotics by cytochrome P450: 1, 4
- Glycosphingolipid biosynthesis - ganglio series: 1, 1
- L-lysine biosynthesis V: 1, 1
- L-valine degradation I: 1, 1
- Sesquiterpenoid and triterpenoid biosynthesis: 1, 1
- Atrazine degradation: 1, 3
- superpathway of cytosolic glycolysis (plants), pyruvate dehydrogenase and TCA cycle: 1, 2
- L-cysteine degradation III: 1, 1
- pentose phosphate pathway (oxidative branch) I: 1, 1
- 2'-deoxymugineic acid phytosiderophore biosynthesis: 1, 1
- superpathway of (Kdo)2-lipid A biosynthesis: 1, 0

Biomass reaction GramNegativeBiomass auto biomass: 0.00309647 Siroheme + 0.00309647 fe3 + 0.200831 L-Asparagine + RNA transcription + 0.010648 Stearoylcardiolipin (B. subtilis) + 0.00309647 GSH + 0.0908319 UTP + 0.00309647 Mg + 0.00309647 S-Adenosyl-L-methionine + 0.219088 L-Glutamate + 0.00309647 Tetrahydrofolate + 0.00309647 Cl- + 0.135407 GTP + 0.0160207 TTP + 0.00309647 K+ + 0.246697 L-Arginine + 0.010648 Anteisoheptadecanoylcardiolipin (B. subtilis) + 0.00309647 Ca2+ + 0.00309647 Co2+ + 0.00309647 Heme + 0.00309647 2-Demethylmenaquinone 8 + 0.00309647 Riboflavin + 0.0160207 dGTP + 0.154519 L-Phenylalanine + 0.0250106 core oligosaccharide lipid A + 0.00309647 CoA + 0.285438 L-Lysine + 0.127801 L-Methionine + 0.375389 L-Leucine + 0.00309647 Spermidine + 0.00309647 FAD + 0.50987 Glycine + 0.120677 L-Tyrosine + 0.00309647 Fe2+ + 0.00309647 Mn2+ + 0.010648 Isoheptadecanoylcardiolipin (B. subtilis) + 0.00309647 Sulfate + 0.179456 L-Serine + 0.0792636 L-Histidine + 0.010648 Phosphatidylglycerol dioctadecanoyl + 0.010648 Dianteisoheptadecanoylphosphatidylglycerol + 0.0160207 dCTP + 0.010648 Dianteisoheptadecanoylphosphatidylethanolamine + 0.00309647 ACP + 0.0250106 Bactoprenyl diphosphate + 0.00309647 Putrescine + 0.00309647 Ubiquinone-8 + 0.010648 phosphatidylethanolamine dioctadecanoyl + 0.0472019 L-Tryptophan + 35.5403 H2O + 0.241799 L-Isoleucine + 0.427934 L-Alanine + 0.00309647 10-Formyltetrahydrofolate + 0.00309647 Menaquinone 8 + 0.0160207 dATP + 0.010648 Diisoheptadecanoylphosphatidylglycerol + 0.00309647 TPP + DNA replication + 0.00309647 Pyridoxal phosphate + 0.0761465 L-Cysteine + 0.00309647 Calomide + 0.0841036 CTP + 0.219088 L-Glutamine + 0.00309647 NADP + 0.00309647 Cu2+ + Protein biosynthesis + 0.211073 L-Threonine + 0.00309647 NAD + 0.010648 Diisoheptadecanoylphosphatidylethanolamine + 0.00309647 5-Methyltetrahydrofolate + 0.352233 L-Valine + 0.00309647 Zn2+ + 40.1102 ATP + 0.184355 L-Proline + 0.0250106 Peptidoglycan polymer (n subunits) + 0.200831 L-Aspartate => 0.484601 PPi + 0.0250106 Peptidoglycan polymer (n-1 subunits) + 40 ADP + 39.9969 Phosphate + Biomass + 40 H+ + 0.00309647 Cobinamide + 0.00309647 apo-ACP + 0.00309647 Dimethylbenzimidazole